One subsystem of bin_055 (David-Lee86/min-com-choc), a genome-scale metabolic model of an organism or community that the file does not name: 5 reactions and 7 genes.

1. Sedoheptulose-7-phosphate:D-glyceraldehyde-3-phosphate
   D-sedoheptulose 7-phosphate + D-glyceraldehyde 3-phosphate <-> D-ribose 5-phosphate + D-xylulose 5-phosphate  (cytosol)
   Genes: (bin_055_contig4_302658_303314_+) or (bin_055_contig4_303605_304069_+) or (bin_055_contig4_304167_304721_+) or (bin_055_contig28_259236_260696_-) or (bin_055_contig4_303493_303633_+) or (bin_055_contig28_258655_259107_-)

2. D-Ribose-5-phosphate ketol-isomerase
   D-ribose 5-phosphate <-> D-ribulose 5-phosphate  (cytosol)

3. D-Ribulose-5-phosphate 3-epimerase
   D-ribulose 5-phosphate <-> D-xylulose 5-phosphate  (cytosol)

4. D-Fructose 6-phosphate:D-glyceraldehyde-3-phosphate glycolaldehyde transferase
   D-erythrose 4-phosphate + D-xylulose 5-phosphate <-> β-D-fructofuranose 6-phosphate + D-glyceraldehyde 3-phosphate  (cytosol)
   Genes: (bin_055_contig4_302658_303314_+) or (bin_055_contig4_303493_303633_+) or (bin_055_contig4_304167_304721_+) or (bin_055_contig28_259236_260696_-) or (bin_055_contig4_303605_304069_+) or (bin_055_contig28_258655_259107_-)

5. Sedoheptulose-7-phosphate:D-glyceraldehyde-3-phosphate
   D-sedoheptulose 7-phosphate + D-glyceraldehyde 3-phosphate <-> β-D-fructofuranose 6-phosphate + D-erythrose 4-phosphate  (cytosol)
   Genes: bin_055_contig25_157222_158223_-

Subsystem: pentose phosphate pathway (non-oxidative branch)